Fructose and mannose metabolism in Escherichia coli MS 21-1
Subsystem of Escherichia_15 (cgj-tang/MAMBO_MCMC_run), a genome-scale metabolic model of Escherichia coli MS 21-1. It holds 18 reactions and 19 genes.
The model file names no subsystems; reactions are grouped by the subsystem or pathway that their identifiers have in BiGG, VMH, KEGG or MetaCyc, so a group may be only a fragment of its pathway.

- NADPH + H+ + L-Sorbose 1P <=> NADP + Sorbitol 6-phosphate in the cytosol_0. rxn02313 (EC 1.1.1.-), encoded by fig|749527.3.peg.4264.
- NAD + Sorbitol 6-phosphate <=> NADH + H+ + D-fructose-6-phosphate in the cytosol_0. D-sorbitol-6-phosphate:NAD 2-oxidoreductase (EC 1.1.1.140), encoded by (fig|749527.3.peg.4259) or (fig|749527.3.peg.4259).
- ATP + L-Fucose <=> ADP + H+ + L-Fucose 1-phosphate in the cytosol_0. ATP:6-deoxy-L-galactose 1-phosphotransferase (EC 2.7.1.52), encoded by fig|749527.3.peg.160.
- ATP + D-Fructose <=> ADP + H+ + D-fructose-1-phosphate in the cytosol_0. ATP:D-fructose 1-phosphotransferase (EC 2.7.1.3), encoded by fig|749527.3.peg.2709.
- ATP + D-fructose-1-phosphate <=> ADP + H+ + D-fructose-1,6-bisphosphate in the cytosol_0. ATP:D-fructose-1-phosphate 6-phosphotransferase (EC 2.7.1.56), encoded by ((fig|749527.3.peg.160) and unknown gene) or (fig|749527.3.peg.4322).
- D-fructose-1-phosphate <=> Glycerone-phosphate + D-Glyceraldehyde in the cytosol_0. D-Fructose 1-phosphate D-glyceraldehyde-3-phosphate-lyase (EC 4.1.2.13), encoded by fig|749527.3.peg.953.
- L-Fuculose1-phosphate <=> Glycerone-phosphate + L-Lactaldehyde in the cytosol_0. L-Fuculose-1-phosphate lactaldehyde-lyase (EC 4.1.2.17), encoded by (fig|749527.3.peg.1206) or (fig|749527.3.peg.2771).
- L-Rhamnulose 1-phosphate <=> Glycerone-phosphate + L-Lactaldehyde in the cytosol_0. L-Rhamnulose-1-phosphate lactaldehyde-lyase (EC 4.1.2.19), encoded by fig|749527.3.peg.3111.
- ATP + D-Glyceraldehyde <=> ADP + H+ + Glyceraldehyde3-phosphate in the cytosol_0. ATP:D-glyceraldehyde 3-phosphotransferase (EC 2.7.1.28), encoded by fig|749527.3.peg.4979.
- NADP + GDP-L-fucose <=> NADPH + H+ + GDP-4-dehydro-D-rhamnose in the cytosol_0. GDP-L-fucose:NADP+ 4-oxidoreductase (3,5-epimerizing) (EC 1.1.1.271), encoded by fig|749527.3.peg.1539.
- L-Fucose <=> L-Fuculose in the cytosol_0. L fucose aldose ketose isomerase (EC 5.3.1.25, 5.3.1.3), encoded by fig|749527.3.peg.1203.
- ATP + L-Fuculose <=> ADP + H+ + L-Fuculose1-phosphate in the cytosol_0. ATP:L-fuculose 1-phosphotransferase (EC 2.7.1.51), encoded by fig|749527.3.peg.1202.
- L-Rhamnose <=> L-Rhamnulose in the cytosol_0. L-Rhamnose ketol-isomerase (EC 5.3.1.14), encoded by (fig|749527.3.peg.3110) or (fig|749527.3.peg.3110).
- ATP + L-Rhamnulose <=> ADP + H+ + L-Rhamnulose 1-phosphate in the cytosol_0. ATP:L-rhamnulose 1-phosphotransferase (EC 2.7.1.5), encoded by fig|749527.3.peg.3109.
- H2O + D-mannitol-1-phosphate <=> Phosphate + D-Mannitol in the cytosol_0. D-Mannitol-1-phosphate phosphohydrolase (EC 3.1.3.22), encoded by fig|749527.3.peg.2484.
- D-mannose-6-phosphate <=> D-Mannose1-phosphate in the cytosol_0. D-Mannose 6-phosphate 1,6-phosphomutase (EC 5.4.2.8), encoded by fig|749527.3.peg.1543.
- GTP + D-Mannose1-phosphate <=> PPi + GDP-mannose in the cytosol_0. GTP:alpha-D-mannose-1-phosphate guanylyltransferase (EC 2.7.7.13), encoded by (fig|749527.3.peg.1542) or (fig|749527.3.peg.1542).
- GDP-mannose => H2O + GDP-4-dehydro-D-rhamnose in the cytosol_0. GDP mannose 4 6 hydro lyase GDP 4 dehydro 6 deoxy D mannose forming (EC 4.2.1.47), encoded by fig|749527.3.peg.1538.

Genes: fig|749527.3.peg.1538, fig|749527.3.peg.1202, fig|749527.3.peg.1542, fig|749527.3.peg.4979, fig|749527.3.peg.160, fig|749527.3.peg.4322, fig|749527.3.peg.1206, fig|749527.3.peg.2771, fig|749527.3.peg.3109, fig|749527.3.peg.4259, fig|749527.3.peg.4264, fig|749527.3.peg.2709, fig|749527.3.peg.953, fig|749527.3.peg.1539, fig|749527.3.peg.1203, fig|749527.3.peg.3110, fig|749527.3.peg.2484, fig|749527.3.peg.3111, fig|749527.3.peg.1543